Porphyrin and chlorophyll metabolism in Yarrowia lipolytica
Subsystem of Genome-scale model of Yarrowia lipolytica W29 (yhong075-sketch/iyali26_gem), a genome-scale metabolic model of Yarrowia lipolytica. It holds 13 reactions and 14 genes.

1. 5-aminolevulinate synthase, EC 2.3.1.37
   L-glycine + succinyl-CoA -> CO2 + CoA + 5-aminolevulinate  (mitochondria)
   Genes: COBRAProtein62

2. porphobilinogen synthase, EC 4.2.1.24
   2 5-aminolevulinate -> 2 H2O + porphobilinogen  (cytoplasm)
   Genes: YALI1_F27686g

3. hydroxymethylbilane synthase, EC 2.5.1.61
   H2O + 4 porphobilinogen -> 4 ammonium + preuroporphyrinogen + 8 H+_p+1  (cytoplasm)
   Genes: COBRAProtein436

4. coproporphyrinogen oxidase (O2 required), EC 1.3.3.3
   4 H+_p+1 + oxygen + coproporphyrinogen III -> 2 H2O + 2 CO2 + protoporphyrinogen  (cytoplasm)
   Genes: YALI1_E35410g

5. sirohydrochlorin dehydrogenase, EC 1.3.1.76
   NAD + precorrin-2 + 7 H+_p+1 -> NADH + sirohydrochlorin  (cytoplasm)
   Genes: COBRAProtein621

6. sirohydrochlorin ferrochetalase, EC 4.99.1.4
   sirohydrochlorin + iron_Fe -> 3 H+_p+1 + siroheme  (cytoplasm)
   Genes: COBRAProtein621

7. uroporphyrinogen-III synthase, EC 4.2.1.75
   preuroporphyrinogen + 8 H+_p+1 -> H2O + uroporphyrinogen III  (cytoplasm)
   Genes: YALI1_F13039g

8. uroporphyrinogen decarboxylase (uroporphyrinogen III), EC 4.1.1.37
   uroporphyrinogen III -> 4 H+_p+1 + 4 CO2 + coproporphyrinogen III  (cytoplasm)
   Genes: YALI1_C02391g

9. uroporphyrinogen methyltransferase, EC 2.1.1.107
   2 S-adenosyl-L-methionine + uroporphyrinogen III -> 9 H+_p+1 + 2 S-adenosyl-L-homocysteine + precorrin-2  (cytoplasm)
   Genes: COBRAProtein660

10. protoporphyrinogen oxidase, EC 1.3.3.4
   3 oxygen + 2 protoporphyrinogen -> 6 H2O + 2 protoporphyrin  (mitochondria)
   Genes: YALI1_D30196g

11. ferrochelatase, EC 4.99.1.1, 4.98.1.1
   iron_Fe + protoporphyrin -> 2 H+_p+1 + ferroheme b  (mitochondria)
   Genes: YALI1_F25924g

12. Heme O synthase, EC 2.5.1.-, 2.5.1.141
   H2O + ferroheme b + farnesyl diphosphate + 5 H+_p+1 -> diphosphate + heme o  (mitochondria)
   Genes: COBRAProtein413

13. heme O monooxygenase, EC 1.18.1.6
   NADH + oxygen + heme o -> H2O + NAD + heme a + 2 H+_p+1  (mitochondria)
   Genes: YALI1_B19490g and YALI1_F32002g and YALI1_B03314g

Genes: COBRAProtein62, YALI1_E35410g, YALI1_F25924g, YALI1_B19490g, YALI1_F32002g, YALI1_B03314g, COBRAProtein413, COBRAProtein436, YALI1_F27686g, YALI1_D30196g, COBRAProtein621, YALI1_C02391g, COBRAProtein660, YALI1_F13039g